KT2440-Final (SBRG/Pseudomonas_putida_GEMs): Amino Acid Metabolism
Organism: Pseudomonas putida KT2440
5 reactions and 4 genes.
The model file names no subsystems; reactions are grouped by the subsystem or pathway that their identifiers have in BiGG, VMH, KEGG or MetaCyc, so a group may be only a fragment of its pathway.

1. carboxyspermidine dehydrogenase, EC 1.5.1.43
   L-Aspartate 4-semialdehyde + H+ + NADPH + Putrescine → Carboxyspermidine + H2O + NADP+  (cytosol)
   Genes: PP_2928

2. carboxynorspermidine decarboxylase, EC 4.1.1, 4.1.1.96
   Carboxyspermidine + H+ → CO2 + Spermidine  (cytosol)
   Genes: nspC [PP_2929]

3. puta3, EC 1.5.1.12
   L-Glutamate 5-semialdehyde + H2O + NAD+ → L-Glutamate + 2 H+ + NADH  (cytosol)
   Genes: putA [PP_4947]

4. Aminopeptidase
   Gly pro L + H2O → Glycine + H+ + L-Proline  (cytosol) Closed in the default model.

5. Aminopeptidase
   L-alanylglycine + H2O ⇌ L-Alanine + Glycine  (cytosol)
   Genes: USA300HOU_RS08170

Genes: nspC, PP_2928, putA, USA300HOU_RS08170